One subsystem of AGORA2 Ralstonia pickettii NBRC 102503, a genome-scale metabolic model of Ralstonia pickettii NBRC 102503, version 2.01: 7 reactions and 10 genes.

reaction | equation | compartment | EC | gene rule | PMID
D-Fructose 1-Phosphate D-Glyceraldehyde-3-Phosphate-Lyase | D-Fructose 1-phosphate ⇌ Dihydroxyacetone phosphate + D-Glyceraldehyde | cytosol | 4.1.2.13 | RP3_RS02720 | -
Hexokinase (D-Mannose:ATP) | ATP + D-Mannose → ADP + proton + D-Mannose 6-phosphate | cytosol | 2.7.1.1, 2.7.1.7 | - | -
Mannose-6-Phosphate Isomerase | D-Mannose 6-phosphate ⇌ D-Fructose 6-phosphate | cytosol | 5.3.1.8 | RP3_RS20070 or RP3_RS13950 or RP3_RS17500 or RP3_RS19315 or RP3_RS07530 | -
Phosphomannomutase | D-Mannose 1-phosphate ⇌ D-Mannose 6-phosphate | cytosol | 5.4.2.8 | RP3_RS01965 | -
Hexokinase (D-Fructose:ATP) | ATP + D-Fructose → ADP + D-Fructose 6-phosphate + proton | cytosol | 2.7.1.1, 2.7.1.4 | RP3_RS06070 | -
Mannose-1-Phosphate Guanylyltransferase (GDP) | GDP + proton + D-Mannose 1-phosphate → GDP-alpha-D-mannose(2-) + hydrogenphosphate | cytosol | 2.7.7.22 | RP3_RS17500 | -
GDP-D-Mannose Dehydratase | GDP-alpha-D-mannose(2-) → GDP-4-dehydro-6-deoxy-alpha-D-mannose(2-) + Water | cytosol | 4.2.1.47 | RP3_RS17470 or RP3_RS17465 | -

Subsystem: Fructose and mannose metabolism